Nucleotide salvage pathway in Clostridioides difficile 050 P50 2011
Subsystem of AGORA2 Clostridioides difficile 050 P50 2011, a genome-scale metabolic model of Clostridioides difficile 050 P50 2011, version 2.01. It holds 4 reactions and 7 genes.

1. Adenine Phosphoribosyltransferase (ADPT), EC 2.4.2.7, 2.4.2.8
   Adenine + 5-Phospho-alpha-D-ribose 1-diphosphate → AMP + Diphosphate  (cytosol)
   Genes: HMPREF1123_RS15775 or KNZ77_RS13575
   Rhea 16612; KEGG R00190; MetaNetX MNXR95482

2. Guanine Phosphoribosyltransferase (GUAPRT), EC 2.4.2.22, 2.4.2.7, 2.4.2.8
   Guanine + 5-Phospho-alpha-D-ribose 1-diphosphate → GMP + Diphosphate  (cytosol)
   Genes: HMPREF1123_RS17895 or HMPREF1123_RS08885
   Rhea 25427; KEGG R01229; MetaNetX MNXR100409

3. Hypoxanthine Phosphoribosyltransferase (Hypoxanthine) (HXPRT), EC 2.4.2.8
   Hypoxanthine + 5-Phospho-alpha-D-ribose 1-diphosphate → IMP + Diphosphate  (cytosol)
   Genes: HMPREF1123_RS08885 or HMPREF1123_RS17895
   Rhea 17976; KEGG R01132; MetaNetX MNXR100752

4. uracil phosphoribosyltransferase (UPPRT), EC 2.4.2.9
   5-Phospho-alpha-D-ribose 1-diphosphate + uracil → Diphosphate + UMP  (cytosol)
   Genes: (WP_003425878.1 or HMPREF1123_RS05775 or HMPREF1123_RS01805) and HMPREF1123_RS01805
   KEGG R00966; MetaNetX MNXR105142